Inositol phosphate metabolism in Nitrosomonas europaea (strain ATCC 19718 / NBRC 14298)
Subsystem of Path2Models BMID000000141407, a genome-scale metabolic model of Nitrosomonas europaea (strain ATCC 19718 / NBRC 14298). It holds 4 reactions and 6 genes.
The model assigns no subsystems; reactions are grouped by the KEGG pathway of their KEGG reaction, so a group may be only a fragment of its pathway. Arrows are two-way because the pipeline did not curate directions.

1. D-glyceraldehyde-3-phosphate aldose-ketose-isomerase (MNXR5115_i), EC 5.3.1.1
   glycerone phosphate ⇌ D-glyceraldehyde 3-phosphate  (intracellular)
   Genes: NE1779 or MetaCyc_GJNO_1812_MONOMER

2. 1D-myo-Inositol 3-phosphate phosphohydrolase (MNXR3546_i), EC 3.1.3.25
   H2O + 1D-myo-inositol 3-phosphate(2-) ⇌ myo-inositol + phosphate  (intracellular)
   Genes: NE0781 or NE1954

3. 1D-myo-Inositol 4-phosphate phosphohydrolase (MNXR3547_i), EC 3.1.3.25
   H2O + 1D-myo-inositol 4-phosphate(2-) ⇌ myo-inositol + phosphate  (intracellular)
   Genes: NE0781 or NE1954

4. 1D-myo-Inositol 1-phosphate phosphohydrolase (MNXR3542_i), EC 3.1.3.25
   H2O + 1D-myo-inositol 1-phosphate(2-) ⇌ myo-inositol + phosphate  (intracellular)
   Genes: NE0781 or NE1954 or MetaCyc_GJNO_802_MONOMER or MetaCyc_GJNO_1991_MONOMER

Genes: NE1779, MetaCyc_GJNO_1812_MONOMER, NE0781, NE1954, MetaCyc_GJNO_802_MONOMER, MetaCyc_GJNO_1991_MONOMER